Recon4_OVCA (SysBioChalmers/EnzymeConstrained_humanModels): Blood group synthesis
Organism: Homo sapiens
13 reactions and 5 genes.

- nLc5Cer + UDP-galactose => H+ + nLc6Cer + UDP in the Golgi apparatus. UDP-GlcNac:Betagal Beta-1, 3-N-Acetylglucosaminyltransferase 3, Golgi Apparatus, encoded by B3GNT3. PMID 10072769.
- GDP-L-fucose + nLc6Cer => GDP + H+ + VI2Fuc-nLc6 in the Golgi apparatus. Galactoside 2-Alpha-L-Fucosyltransferase 1 (EC 2.4.1.69), encoded by FUT1. PMID 2118655.
- GDP-L-fucose + nLc6Cer => GDP + H+ + V3Fuc-nLc6Cer in the Golgi apparatus. Alpha- (1, 3)-Fucosyltransferase (EC 2.4.1.152), encoded by FUT9. PMID 10386598.
- GDP-L-fucose + nLc6Cer => GDP + H+ + III3Fuc-nLc6Cer in the Golgi apparatus. Alpha- (1, 3)-Fucosyltransferase (EC 2.4.1.152), encoded by FUT9. PMID 10386598.
- nLc6Cer + UDP-N-acetylglucosamine => G00077 + H+ + UDP in the Golgi apparatus. N-Acetyllactosaminide Beta-1, 6-N-Acetylglucosaminyl-Transferase (EC 2.4.1.150), encoded by GCNT2. PMID 15161861, 8449405.
- G00077 + UDP-galactose => H+ + UDP + I-Antigen in the Golgi apparatus. UDP-GlcNac:Betagal Beta-1, 3-N-Acetylglucosaminyltransferase 3, Golgi Apparatus, encoded by B3GNT3. PMID 10072769.
- 2 GDP-L-fucose + I-Antigen => fucfucgalacglcgalacglcgal14acglcgalgluside heparan sulfate + 2 GDP + 2 H+ in the Golgi apparatus. Galactoside 2-Alpha-L-Fucosyltransferase 1 (EC 2.4.1.69), encoded by FUT1. PMID 2118655.
- acngalacglcgalgluside heparan sulfate + GDP-L-fucose => GDP + H+ + IV3Neu5Ac,III4Fuc-Lc4Cer in the Golgi apparatus. Fucosyltransferase 3 (Galactoside 3 (4)-L-Fucosyltransferase, Lewis Blood Group Included) 1 (EC 2.4.1.65), encoded by FUT3. PMID 12424536, 12493760, 1977660.
- GDP-L-fucose + type I A glycolipid => fucacgalfucgalacglcgalgluside heparan sulfate + GDP + H+ in the Golgi apparatus. Fucosyltransferase 3 (Galactoside 3 (4)-L-Fucosyltransferase, Lewis Blood Group Included) 1 (EC 2.4.1.65), encoded by FUT3. PMID 12424536, 12493760, 1977660.
- GDP-L-fucose + type I H glycolipid => GDP + H+ + Leb Glycolipid in the Golgi apparatus. Fucosyltransferase 3 (Galactoside 3 (4)-L-Fucosyltransferase, Lewis Blood Group Included) 1 (EC 2.4.1.65), encoded by FUT3. PMID 12424536, 12493760, 1977660.
- GDP-L-fucose + type I B glycolipid => fucgalfucgalacglcgalgluside heparan sulfate + GDP + H+ in the Golgi apparatus. Fucosyltransferase 3 (Galactoside 3 (4)-L-Fucosyltransferase, Lewis Blood Group Included) 1 (EC 2.4.1.65), encoded by FUT3. PMID 12424536, 12493760, 1977660.
- GDP-L-fucose + sialyl-3-paragloboside => GDP + H+ + IV3NeuAc,III3Fuc-nLc4Cer in the Golgi apparatus. Alpha- (1, 3)-Fucosyltransferase (EC 2.4.1.152), encoded by FUT9. PMID 10386598.
- GDP-L-fucose + type II H glycolipid => GDP + H+ + Ley Glycolipid in the Golgi apparatus. Alpha- (1, 3)-Fucosyltransferase (EC 2.4.1.152), encoded by FUT9. PMID 10386598.